One subsystem of ecModel_batch_curated (Yeast-Species-GEMs, ec_yHMPu5000034710_Kluyveromyces_dobzhanskii_GEM), a genome-scale metabolic model of an organism that the file does not name: 113 reactions and 49 genes.

1. adenosine kinase, EC 2.7.1.20
   adenosine + ATP -> ADP + AMP + H+  (cytoplasm)
   Genes: A0A0A8L6B6_9SACH

2. adenosine monophosphate deaminase, EC 3.5.4.6
   AMP + H+ + H2O -> ammonium + IMP  (cytoplasm)
   Genes: A0A0A8L3Q3_9SACH

3. inosine monophosphate cyclohydrolase (reversible), EC 2.1.2.3, 3.5.4.10
   H2O + IMP -> phosphoribosyl-formamido-carboxamide  (cytoplasm)
   Genes: A0A0A8LD31_9SACH

4. inosine monophosphate cyclohydrolase, EC 2.1.2.3, 3.5.4.10
   phosphoribosyl-formamido-carboxamide -> H2O + IMP  (cytoplasm)
   Genes: A0A0A8LD31_9SACH

5. 5'-nucleotidase (IMP) (No1)
   H2O + IMP + 3.3347e-07 prot_A0A0A8L5Z1 -> inosine + phosphate  (cytoplasm)
   Genes: A0A0A8L5Z1_9SACH

6. inosine phosphorylase (No1)
   inosine + phosphate + 2.3343e-06 prot_A0A0A8L4X7 -> alpha-D-ribose 1-phosphate(2-) + hypoxanthine  (cytoplasm)
   Genes: A0A0A8L4X7_9SACH

7. phosphopentomutase, EC 5.4.2.2, 5.4.2.7
   alpha-D-ribose 1-phosphate(2-) -> ribose-5-phosphate  (cytoplasm)
   Genes: A0A0A8LCM3_9SACH or A0A0A8L5H9_9SACH

8. phosphoribosylpyrophosphate synthetase, EC 2.7.6.1
   ATP + ribose-5-phosphate -> AMP + H+ + PRPP  (cytoplasm)
   Genes: (A0A0A8KZH3_9SACH and A0A0A8L7X8_9SACH) or (A0A0A8KZH3_9SACH and A0A0A8LC49_9SACH) or (A0A0A8L7X8_9SACH and A0A0A8L3R6_9SACH)

9. adenine phosphoribosyltransferase, EC 2.4.2.7
   adenine + PRPP -> AMP + diphosphate  (cytoplasm)
   Genes: A0A0A8L1J2_9SACH

10. guanine phosphoribosyltransferase, EC 2.4.2.8
   guanine + PRPP -> diphosphate + GMP  (cytoplasm)
   Genes: A0A0A8L1T6_9SACH

11. guanylate kinase, EC 2.7.4.8
   ATP + GMP -> ADP + GDP  (cytoplasm)
   Genes: A0A0A8L1G8_9SACH

12. guanylate kinase (GMP:dATP), EC 2.7.4.8
   dATP + GMP -> dADP + GDP  (cytoplasm)
   Genes: A0A0A8L1G8_9SACH

13. guanylate kinase (GMP:dATP) (reversible), EC 2.7.4.8
   dADP + GDP -> dATP + GMP  (cytoplasm)
   Genes: A0A0A8L1G8_9SACH

14. nucleoside diphosphate kinase (No1)
   ATP + dADP + 1.3323e-07 prot_A0A0A8L5X7 -> ADP + dATP  (cytoplasm)
   Genes: A0A0A8L5X7_9SACH

15. hypoxanthine phosphoribosyltransferase (Hypoxanthine), EC 2.4.2.8
   hypoxanthine + PRPP -> diphosphate + IMP  (cytoplasm)
   Genes: A0A0A8L1T6_9SACH

16. adenylosuccinate synthase (No1)
   GTP + IMP + L-aspartate + 5.0505e-05 prot_A0A0A8L772 -> adenylo-succinate + GDP + 2 H+ + phosphate  (cytoplasm)
   Genes: A0A0A8L772_9SACH

17. adenylosuccinate lyase (No1)
   adenylo-succinate + 0.00015964 prot_A0A0A8LCU6 -> AMP + fumarate  (cytoplasm)
   Genes: A0A0A8LCU6_9SACH

18. adenylosuccinate lyase (reversible) (No1)
   AMP + fumarate + 0.00015964 prot_A0A0A8LCU6 -> adenylo-succinate  (cytoplasm)
   Genes: A0A0A8LCU6_9SACH

19. IMP dehydrogenase (No1)
   H2O + IMP + NAD + 0.0092593 prot_A0A0A8L261 -> H+ + NADH + xanthosine-5-phosphate  (cytoplasm)
   Genes: A0A0A8L261_9SACH

20. GMP synthase, EC 6.3.5.2
   ATP + H2O + L-glutamine + xanthosine-5-phosphate -> AMP + diphosphate + GMP + 2 H+ + L-glutamate  (cytoplasm)
   Genes: A0A0A8L2C1_9SACH

21. phosphoribosylpyrophosphate amidotransferase (No1)
   H2O + L-glutamine + PRPP + 0.00023148 prot_A0A0A8L1F3 -> 5-phosphoribosylamine + diphosphate + L-glutamate  (cytoplasm)
   Genes: A0A0A8L1F3_9SACH

22. phosphoribosylglycinamidine synthetase, EC 6.3.3.1, 6.3.4.13
   5-phosphoribosylamine + ATP + L-glycine -> 5-phospho-ribosyl-glycineamide + ADP + H+ + phosphate  (cytoplasm)
   Genes: A0A0A8L0E7_9SACH

23. glycinamide ribotide transformylase, EC 2.1.2.2
   10-formyl-THF + 5-phospho-ribosyl-glycineamide -> 5'-phosphoribosyl-N-formylglycineamide + H+ + THF  (cytoplasm)
   Genes: A0A0A8L6E9_9SACH

24. 5'-phosphoribosylformyl glycinamidine synthetase, EC 6.3.5.3
   5'-phosphoribosyl-N-formylglycineamide + ATP + H2O + L-glutamine -> 5'-phosphoribosyl-N-formylglycineamidine + ADP + H+ + L-glutamate + phosphate  (cytoplasm)
   Genes: A0A0A8L2R3_9SACH

25. phopshoribosylaminoimidazole synthetase, EC 6.3.3.1, 6.3.4.13
   5'-phosphoribosyl-N-formylglycineamidine + ATP -> 5'-phosphoribosyl-5-aminoimidazole + ADP + 2 H+ + phosphate  (cytoplasm)
   Genes: A0A0A8L0E7_9SACH

26. phosphoribosylaminoimidazole-carboxylase (No1)
   5'-phosphoribosyl-5-aminoimidazole + ATP + carbon dioxide + H2O + 6.9444e-06 prot_A0A0A8L598 -> ADP + H+ + phosphate + phosphoribosyl-carboxy-aminoimidazole  (cytoplasm)
   Genes: A0A0A8L598_9SACH

27. phosphoribosyl amino imidazolesuccinocarbozamide synthetase, EC 6.3.2.6
   ATP + L-aspartate + phosphoribosyl-carboxy-aminoimidazole -> 5'-phosphoribosyl-4-(N-succinocarboxamide)-5-aminoimidazole + ADP + H+ + phosphate  (cytoplasm)
   Genes: A0A0A8L3Z9_9SACH

28. adenylosuccinate lyase (AICAR) (No1)
   5'-phosphoribosyl-4-(N-succinocarboxamide)-5-aminoimidazole + 0.00015964 prot_A0A0A8LCU6 -> AICAR + fumarate  (cytoplasm)
   Genes: A0A0A8LCU6_9SACH

29. phosphoribosylaminoimidazolecarboxamide formyltransferase, EC 2.1.2.3, 3.5.4.10
   10-formyl-THF + AICAR -> phosphoribosyl-formamido-carboxamide + THF  (cytoplasm)
   Genes: A0A0A8LD31_9SACH

30. phosphoribosylaminoimidazolecarboxamide formyltransferase (reversible), EC 2.1.2.3, 3.5.4.10
   phosphoribosyl-formamido-carboxamide + THF -> 10-formyl-THF + AICAR  (cytoplasm)
   Genes: A0A0A8LD31_9SACH

31. phosphopentomutase (reversible), EC 5.4.2.2, 5.4.2.7
   ribose-5-phosphate -> alpha-D-ribose 1-phosphate(2-)  (cytoplasm)
   Genes: A0A0A8LCM3_9SACH or A0A0A8L5H9_9SACH

32. guanosine phosphorylase (reversible) (No1)
   alpha-D-ribose 1-phosphate(2-) + guanine + 1.7581e-06 prot_A0A0A8L4X7 -> guanosine + phosphate  (cytoplasm)
   Genes: A0A0A8L4X7_9SACH

33. guanosine phosphorylase (No1)
   guanosine + phosphate + 4.7081e-06 prot_A0A0A8L4X7 -> alpha-D-ribose 1-phosphate(2-) + guanine  (cytoplasm)
   Genes: A0A0A8L4X7_9SACH

34. inosine phosphorylase (reversible) (No1)
   alpha-D-ribose 1-phosphate(2-) + hypoxanthine + 2.1872e-06 prot_A0A0A8L4X7 -> inosine + phosphate  (cytoplasm)
   Genes: A0A0A8L4X7_9SACH

35. guanine deaminase (No1)
   guanine + H+ + H2O + 4.2801e-07 prot_A0A0A8L7C0 -> 9H-xanthine + ammonium  (cytoplasm)
   Genes: A0A0A8L7C0_9SACH

36. adenylate cyclase, EC 4.6.1.1
   ATP -> 3',5'-cyclic AMP + diphosphate  (cytoplasm)
   Genes: A0A0A8L7Q9_9SACH

37. 3',5'-cyclic-nucleotide phosphodiesterase (arm)
   3',5'-cyclic AMP + H2O -> pmet_r_0033  (cytoplasm)
   Genes: A0A0A8L6D3_9SACH or A0A0A8L5V5_9SACH

38. 3',5'-cyclic-nucleotide phosphodiesterase (No1)
   pmet_r_0033 + 1.3228e-05 prot_A0A0A8L6D3 -> AMP + H+  (cytoplasm)
   Genes: A0A0A8L6D3_9SACH

39. 3',5'-cyclic-nucleotide phosphodiesterase (No2)
   pmet_r_0033 + 1.3228e-05 prot_A0A0A8L5V5 -> AMP + H+  (cytoplasm)
   Genes: A0A0A8L5V5_9SACH

40. ATP adenylyltransferase, EC 2.7.7.5, 2.7.7.53
   ADP + ATP + H+ -> P(1),P(4)-bis(5'-adenosyl) tetraphosphate + phosphate  (cytoplasm)
   Genes: A0A0A8L3J3_9SACH

41. ATP adenylyltransferase, EC 2.7.7.5, 2.7.7.53
   ADP + GTP + H+ -> P1-(5'-adenosyl),P4-(5'-guanosyl) tetraphosphate + phosphate  (cytoplasm)
   Genes: A0A0A8L3J3_9SACH

42. ATP adenylyltransferase, EC 2.7.7.5, 2.7.7.53
   GDP + GTP + H+ -> P(1),P(4)-bis(5'-guanosyl) tetraphosphate + phosphate  (cytoplasm)
   Genes: A0A0A8L3J3_9SACH

43. ATPase, cytosolic, EC 3.6.1.5, 3.6.3.6
   ATP [cytoplasm] + H2O [cytoplasm] -> ADP [cytoplasm] + H+ [extracellular] + phosphate [cytoplasm]
   Genes: A0A0A8L6Q5_9SACH

44. nucleoside diphosphatase, EC 3.6.1.5
   ADP + H2O -> AMP + H+ + phosphate  (cytoplasm)
   Genes: A0A0A8L6Q5_9SACH

45. nucleoside diphosphatase, EC 3.6.1.5
   GDP + H2O -> GMP + H+ + phosphate  (cytoplasm)
   Genes: A0A0A8L6Q5_9SACH

46. nucleoside diphosphatase, EC 3.6.1.5
   H2O + UDP -> H+ + phosphate + UMP  (cytoplasm)
   Genes: A0A0A8L6Q5_9SACH

47. nucleoside triphosphatase, EC 3.6.1.5
   GTP + H2O -> GDP + H+ + phosphate  (cytoplasm)
   Genes: A0A0A8LDE5_9SACH or A0A0A8L6Q5_9SACH or A0A0A8L9A3_9SACH or A0A0A8LCH6_9SACH

48. sulfate adenylyltransferase (ADP), EC 2.7.7.5, 2.7.7.53
   ADP + H+ + sulphate -> 5'-adenylyl sulfate + phosphate  (cytoplasm)
   Genes: A0A0A8L3J3_9SACH

49. adenylyl-sulfate kinase (No1)
   5'-adenylyl sulfate + ATP + 6.3131e-05 prot_A0A0A8LCU9 -> 3'-phospho-5'-adenylyl sulfate + ADP + H+  (cytoplasm)
   Genes: A0A0A8LCU9_9SACH

50. 3',5'-cyclic-nucleotide phosphodiesterase (No1)
   3',5'-cyclic dAMP + H2O + 1.3228e-05 prot_A0A0A8L5V5 -> dAMP + H+  (cytoplasm)
   Genes: A0A0A8L5V5_9SACH

51. 3',5'-cyclic-nucleotide phosphodiesterase (No1)
   3',5'-cyclic IMP + H2O + 1.3228e-05 prot_A0A0A8L5V5 -> H+ + IMP  (cytoplasm)
   Genes: A0A0A8L5V5_9SACH

52. 3',5'-cyclic-nucleotide phosphodiesterase (No1)
   3',5'-cyclic GMP + H2O + 1.3228e-05 prot_A0A0A8L5V5 -> GMP + H+  (cytoplasm)
   Genes: A0A0A8L5V5_9SACH

53. 3',5'-cyclic-nucleotide phosphodiesterase (No1)
   3',5'-cyclic CMP + H2O + 1.3228e-05 prot_A0A0A8L5V5 -> CMP + H+  (cytoplasm)
   Genes: A0A0A8L5V5_9SACH

54. adenine deaminase (No1)
   adenine + H+ + H2O + 5.0505e-05 prot_A0A0A8L7U9 -> ammonium + hypoxanthine  (cytoplasm)
   Genes: A0A0A8L7U9_9SACH

55. adenosine deaminase (No1)
   adenosine + H+ + H2O + 5.0505e-05 prot_A0A0A8L7U9 -> ammonium + inosine  (cytoplasm)
   Genes: A0A0A8L7U9_9SACH

56. adenylate kinase (arm)
   AMP + ATP -> pmet_r_0148  (cytoplasm)
   Genes: A0A0A8L4N3_9SACH or A0A0A8LCV0_9SACH

57. adenylate kinase (No1)
   pmet_r_0148 + 5.5556e-06 prot_A0A0A8L4N3 -> 2 ADP  (cytoplasm)
   Genes: A0A0A8L4N3_9SACH

58. adenylate kinase (No2)
   pmet_r_0148 + 5.5556e-06 prot_A0A0A8LCV0 -> 2 ADP  (cytoplasm)
   Genes: A0A0A8LCV0_9SACH

59. deoxyadenosine deaminase (No1)
   2'-deoxyadenosine + H+ + H2O + 5.0505e-05 prot_A0A0A8L7U9 -> 2'-deoxyinosine + ammonium  (cytoplasm)
   Genes: A0A0A8L7U9_9SACH

60. nucleoside diphosphate kinase (No1)
   ATP + dTDP + 2.0886e-05 prot_A0A0A8L5X7 -> ADP + dTTP  (cytoplasm)
   Genes: A0A0A8L5X7_9SACH

61. nucleoside diphosphate kinase (No1)
   ATP + GDP + 1.3323e-07 prot_A0A0A8L5X7 -> ADP + GTP  (cytoplasm)
   Genes: A0A0A8L5X7_9SACH

62. nucleoside-diphosphate kinase (ATP:UDP) (No1)
   ATP + UDP + 1.3323e-07 prot_A0A0A8L5X7 -> ADP + UTP  (cytoplasm)
   Genes: A0A0A8L5X7_9SACH

63. nucleoside triphosphatase, EC 3.6.1.5
   H2O + UTP -> H+ + phosphate + UDP  (cytoplasm)
   Genes: A0A0A8L6Q5_9SACH

64. purine-nucleoside phosphorylase (No1)
   nicotinamide ribose + phosphate + 4.9603e-06 prot_A0A0A8L9Z9 + 4.9603e-06 prot_A0A0A8L2A1 + 4.9603e-06 prot_A0A0A8L4X7 -> alpha-D-ribose 1-phosphate(2-) + H+ + nicotinamide  (cytoplasm)
   Genes: A0A0A8L2A1_9SACH and A0A0A8L9Z9_9SACH and A0A0A8L4X7_9SACH

65. pyruvate kinase (No1)
   ADP + H+ + phosphoenolpyruvate + 1.1973e-06 prot_A0A0A8LDP4 -> ATP + pyruvate  (cytoplasm)
   Genes: A0A0A8LDP4_9SACH

66. ribonucleotide reductase (arm)
   ADP + TRX1 -> pmet_r_0974  (cytoplasm)
   Genes: A0A0A8LAZ9_9SACH or A0A0A8LAZ4_9SACH or A0A0A8L4A3_9SACH

67. ribonucleotide reductase (No1)
   pmet_r_0974 + 0.00095785 prot_A0A0A8LAZ9 -> dADP + H2O + TRX1 disulphide  (cytoplasm)
   Genes: A0A0A8LAZ9_9SACH

68. ribonucleotide reductase (No2)
   pmet_r_0974 + 0.00095785 prot_A0A0A8LAZ4 -> dADP + H2O + TRX1 disulphide  (cytoplasm)
   Genes: A0A0A8LAZ4_9SACH

69. ribonucleotide reductase (No3)
   pmet_r_0974 + 0.00095785 prot_A0A0A8L4A3 -> dADP + H2O + TRX1 disulphide  (cytoplasm)
   Genes: A0A0A8L4A3_9SACH

70. ribonucleotide reductase (arm)
   ADP + TRX1 -> pmet_r_0975  (nucleus)
   Genes: A0A0A8LAZ9_9SACH or A0A0A8LAZ4_9SACH or A0A0A8L4A3_9SACH

71. ribonucleotide reductase (No1)
   0.00095785 prot_A0A0A8LAZ9 [cytoplasm] + pmet_r_0975 [nucleus] -> dADP [nucleus] + H2O [nucleus] + TRX1 disulphide [nucleus]
   Genes: A0A0A8LAZ9_9SACH

72. ribonucleotide reductase (No2)
   0.00095785 prot_A0A0A8LAZ4 [cytoplasm] + pmet_r_0975 [nucleus] -> dADP [nucleus] + H2O [nucleus] + TRX1 disulphide [nucleus]
   Genes: A0A0A8LAZ4_9SACH

73. ribonucleotide reductase (No3)
   0.00095785 prot_A0A0A8L4A3 [cytoplasm] + pmet_r_0975 [nucleus] -> dADP [nucleus] + H2O [nucleus] + TRX1 disulphide [nucleus]
   Genes: A0A0A8L4A3_9SACH

74. ribonucleotide reductase (arm)
   CDP + TRX1 -> pmet_r_0977  (nucleus)
   Genes: A0A0A8LAZ9_9SACH or A0A0A8LAZ4_9SACH or A0A0A8L4A3_9SACH

75. ribonucleotide reductase (No1)
   0.00095785 prot_A0A0A8LAZ9 [cytoplasm] + pmet_r_0977 [nucleus] -> dCDP [nucleus] + H2O [nucleus] + TRX1 disulphide [nucleus]
   Genes: A0A0A8LAZ9_9SACH

76. ribonucleotide reductase (No2)
   0.00095785 prot_A0A0A8LAZ4 [cytoplasm] + pmet_r_0977 [nucleus] -> dCDP [nucleus] + H2O [nucleus] + TRX1 disulphide [nucleus]
   Genes: A0A0A8LAZ4_9SACH

77. ribonucleotide reductase (No3)
   0.00095785 prot_A0A0A8L4A3 [cytoplasm] + pmet_r_0977 [nucleus] -> dCDP [nucleus] + H2O [nucleus] + TRX1 disulphide [nucleus]
   Genes: A0A0A8L4A3_9SACH

78. ribonucleotide reductase (arm)
   GDP + TRX1 -> pmet_r_0978  (cytoplasm)
   Genes: A0A0A8LAZ9_9SACH or A0A0A8LAZ4_9SACH or A0A0A8L4A3_9SACH

79. ribonucleotide reductase (No1)
   0.00095785 prot_A0A0A8LAZ9 + pmet_r_0978 -> dGDP + H2O + TRX1 disulphide  (cytoplasm)
   Genes: A0A0A8LAZ9_9SACH

80. deoxyguanylate kinase (dGMP:ATP) (reversible), EC 2.7.4.8
   ADP + dGDP -> ATP + dGMP  (cytoplasm)
   Genes: A0A0A8L1G8_9SACH

81. deoxyguanylate kinase (dGMP:ATP), EC 2.7.4.8
   ATP + dGMP -> ADP + dGDP  (cytoplasm)
   Genes: A0A0A8L1G8_9SACH

82. nucleoside diphosphate kinase (No1)
   ATP + dGDP + 1.3323e-07 prot_A0A0A8L5X7 -> ADP + dGTP  (cytoplasm)
   Genes: A0A0A8L5X7_9SACH

83. ribonucleotide reductase (No2)
   0.00095785 prot_A0A0A8LAZ4 + pmet_r_0978 -> dGDP + H2O + TRX1 disulphide  (cytoplasm)
   Genes: A0A0A8LAZ4_9SACH

84. ribonucleotide reductase (No3)
   0.00095785 prot_A0A0A8L4A3 + pmet_r_0978 -> dGDP + H2O + TRX1 disulphide  (cytoplasm)
   Genes: A0A0A8L4A3_9SACH

85. ribonucleotide reductase (arm)
   GDP + TRX1 -> pmet_r_0979  (nucleus)
   Genes: A0A0A8LAZ9_9SACH or A0A0A8LAZ4_9SACH or A0A0A8L4A3_9SACH

86. ribonucleotide reductase (No1)
   0.00095785 prot_A0A0A8LAZ9 [cytoplasm] + pmet_r_0979 [nucleus] -> dGDP [nucleus] + H2O [nucleus] + TRX1 disulphide [nucleus]
   Genes: A0A0A8LAZ9_9SACH

87. ribonucleotide reductase (No2)
   0.00095785 prot_A0A0A8LAZ4 [cytoplasm] + pmet_r_0979 [nucleus] -> dGDP [nucleus] + H2O [nucleus] + TRX1 disulphide [nucleus]
   Genes: A0A0A8LAZ4_9SACH

88. ribonucleotide reductase (No3)
   0.00095785 prot_A0A0A8L4A3 [cytoplasm] + pmet_r_0979 [nucleus] -> dGDP [nucleus] + H2O [nucleus] + TRX1 disulphide [nucleus]
   Genes: A0A0A8L4A3_9SACH

89. sulfate adenylyltransferase (No1)
   ATP + H+ + sulphate + 0.00018643 prot_A0A0A8L6D4 -> 5'-adenylyl sulfate + diphosphate  (cytoplasm)
   Genes: A0A0A8L6D4_9SACH

90. allantoate amidinohydrolase, EC 3.5.3.4
   allantoate + H2O -> urea + ureidoglycolic acid  (cytoplasm)
   Genes: A0A0A8L1Z6_9SACH

91. allantoate amidinohydrolase (reversible), EC 3.5.3.4
   urea + ureidoglycolic acid -> allantoate + H2O  (cytoplasm)
   Genes: A0A0A8L1Z6_9SACH

92. allantoinase, reaction (reversible), EC 3.5.2.5
   allantoate + H+ -> allantoin + H2O  (cytoplasm)
   Genes: A0A0A8L1E2_9SACH

93. allantoinase, reaction, EC 3.5.2.5
   allantoin + H2O -> allantoate + H+  (cytoplasm)
   Genes: A0A0A8L1E2_9SACH

94. ureidoglycolate hydrolase, EC 4.3.2.3
   2 H+ + H2O + ureidoglycolic acid -> 2 ammonium + carbon dioxide + glyoxylate  (cytoplasm)
   Genes: A0A0A8LAF4_9SACH or A0A0A8L5L2_9SACH

95. nucleoside diphosphatase, EC 3.6.1.5
   CDP + H2O -> CMP + H+ + phosphate  (cytoplasm)
   Genes: A0A0A8L6Q5_9SACH

96. nucleoside diphosphatase, EC 3.6.1.5
   H2O + IDP -> H+ + IMP + phosphate  (cytoplasm)
   Genes: A0A0A8L6Q5_9SACH

97. nucleoside triphosphatase, EC 3.6.1.5
   CTP + H2O -> CDP + H+ + phosphate  (cytoplasm)
   Genes: A0A0A8L6Q5_9SACH

98. nucleoside diphosphate kinase (No1)
   ATP + CDP + 1.3323e-07 prot_A0A0A8L5X7 -> ADP + CTP  (cytoplasm)
   Genes: A0A0A8L5X7_9SACH

99. ribonucleotide reductase (arm)
   CDP + TRX1 -> pmet_r_0976  (cytoplasm)
   Genes: A0A0A8LAZ9_9SACH or A0A0A8LAZ4_9SACH or A0A0A8L4A3_9SACH

100. ribonucleotide reductase (No1)
   0.00095785 prot_A0A0A8LAZ9 + pmet_r_0976 -> dCDP + H2O + TRX1 disulphide  (cytoplasm)
   Genes: A0A0A8LAZ9_9SACH

101. nucleoside diphosphate kinase (No1)
   ATP + dCDP + 1.3323e-07 prot_A0A0A8L5X7 -> ADP + dCTP  (cytoplasm)
   Genes: A0A0A8L5X7_9SACH

102. ribonucleotide reductase (No2)
   0.00095785 prot_A0A0A8LAZ4 + pmet_r_0976 -> dCDP + H2O + TRX1 disulphide  (cytoplasm)
   Genes: A0A0A8LAZ4_9SACH

103. ribonucleotide reductase (No3)
   0.00095785 prot_A0A0A8L4A3 + pmet_r_0976 -> dCDP + H2O + TRX1 disulphide  (cytoplasm)
   Genes: A0A0A8L4A3_9SACH

104. nucleoside triphosphatase, EC 3.6.1.5
   H2O + ITP -> H+ + IDP + phosphate  (cytoplasm)
   Genes: A0A0A8L6Q5_9SACH

105. nucleoside diphosphate kinase (No1)
   ATP + IDP + 1.3323e-07 prot_A0A0A8L5X7 -> ADP + ITP  (cytoplasm)
   Genes: A0A0A8L5X7_9SACH

106. phosphoglucomutase, EC 5.4.2.2
   D-glucose 6-phosphate -> D-glucose 1-phosphate  (cytoplasm)
   Genes: A0A0A8LCM3_9SACH

107. phosphoglucomutase (reversible), EC 5.4.2.2
   D-glucose 1-phosphate -> D-glucose 6-phosphate  (cytoplasm)
   Genes: A0A0A8LCM3_9SACH

108. nucleoside diphosphate kinase (No1)
   ATP + dIDP + 1.3323e-07 prot_A0A0A8L5X7 -> ADP + dITP  (cytoplasm)
   Genes: A0A0A8L5X7_9SACH

109. nucleoside diphosphate kinase (reversible) (No1)
   ADP + dITP + 2.0886e-05 prot_A0A0A8L5X7 -> ATP + dIDP  (cytoplasm)
   Genes: A0A0A8L5X7_9SACH

110. nucleoside diphosphate kinase (No1)
   ATP + dUDP + 1.3323e-07 prot_A0A0A8L5X7 -> ADP + dUTP  (cytoplasm)
   Genes: A0A0A8L5X7_9SACH

111. nucleoside diphosphate kinase (reversible) (No1)
   ADP + dUTP + 2.0886e-05 prot_A0A0A8L5X7 -> ATP + dUDP  (cytoplasm)
   Genes: A0A0A8L5X7_9SACH

112. guanosine phosphorylase (No1)
   guanosine [mitochondrion] + phosphate [mitochondrion] + 4.7081e-06 prot_A0A0A8L4X7 [cytoplasm] -> alpha-D-ribose 1-phosphate(2-) [mitochondrion] + guanine [mitochondrion]
   Genes: A0A0A8L4X7_9SACH

113. guanosine phosphorylase (reversible) (No1)
   alpha-D-ribose 1-phosphate(2-) [mitochondrion] + guanine [mitochondrion] + 1.7581e-06 prot_A0A0A8L4X7 [cytoplasm] -> guanosine [mitochondrion] + phosphate [mitochondrion]
   Genes: A0A0A8L4X7_9SACH

Genes: A0A0A8L2R3_9SACH, A0A0A8L1J2_9SACH, A0A0A8L6B6_9SACH, A0A0A8L3Q3_9SACH, A0A0A8L7Q9_9SACH, A0A0A8L1Z6_9SACH, A0A0A8L1E2_9SACH, A0A0A8L3J3_9SACH, A0A0A8L6Q5_9SACH, A0A0A8L1G8_9SACH, A0A0A8L6E9_9SACH, A0A0A8L2C1_9SACH, A0A0A8L1T6_9SACH, A0A0A8LD31_9SACH, A0A0A8LDE5_9SACH, A0A0A8L9A3_9SACH, A0A0A8LCH6_9SACH, A0A0A8L0E7_9SACH, A0A0A8LCM3_9SACH, A0A0A8L5H9_9SACH, A0A0A8L3Z9_9SACH, A0A0A8KZH3_9SACH, A0A0A8L7X8_9SACH, A0A0A8LC49_9SACH, A0A0A8L3R6_9SACH, A0A0A8LAF4_9SACH, A0A0A8L5L2_9SACH, A0A0A8L6D3_9SACH, A0A0A8L5V5_9SACH, A0A0A8L5Z1_9SACH, A0A0A8L7U9_9SACH, A0A0A8L4N3_9SACH, A0A0A8LCV0_9SACH, A0A0A8LCU6_9SACH, A0A0A8L772_9SACH, A0A0A8LCU9_9SACH, A0A0A8L7C0_9SACH, A0A0A8L261_9SACH, A0A0A8L5X7_9SACH, A0A0A8L598_9SACH, A0A0A8L1F3_9SACH, A0A0A8L2A1_9SACH, A0A0A8L9Z9_9SACH, A0A0A8L4X7_9SACH, A0A0A8LDP4_9SACH, A0A0A8LAZ9_9SACH, A0A0A8LAZ4_9SACH, A0A0A8L4A3_9SACH, A0A0A8L6D4_9SACH

Subsystem: Purine metabolism